Energy metabolism in Morganella morganii
Subsystem of Morganella_morganii_subsp_morganii_KT (opencobra/cobratoolbox), a genome-scale metabolic model of Morganella morganii. It holds 18 reactions and 57 genes.

reaction | equation | compartment | EC | gene rule | PMID
ATPS4: ATP synthase (four protons for one ATP) | 4 H+ [extracellular space] + phosphate [cytosol] + ADP [cytosol] -> H2O [cytosol] + 3 H+ [cytosol] + ATP [cytosol] | several | - | 1124991.3.peg.1746 and 1124991.3.peg.1747 and 1124991.3.peg.1748 and 1124991.3.peg.1749 and 1124991.3.peg.1750 and 1124991.3.peg.1751 and 1124991.3.peg.1752 and 1124991.3.peg.1753 | -
CYTBD: cytochrome oxidase bd (ubiquinol-8: 2 protons) | 2 H+ [cytosol] + 0.5 O2 [cytosol] + Ubiquinol-8 [cytosol] -> H2O [cytosol] + 2 H+ [extracellular space] + Ubiquinone-8 [cytosol] | several | - | 1124991.3.peg.781 and 1124991.3.peg.782 | -
FDH2: formate dehydrogenase (quinone-8: 2 protons) | 3 H+ [cytosol] + Formate [cytosol] + Ubiquinone-8 [cytosol] -> 2 H+ [extracellular space] + CO2 [cytosol] + Ubiquinol-8 [cytosol] | several | 1.2.2.1 | (g.24411.CDS.1371 or g.24411.CDS.1833 or g.24411.CDS.1720) and (g.24411.CDS.1342 or g.24411.CDS.1016) and (g.24411.CDS.1124 or g.24411.CDS.1301 or g.24411.CDS.50 or g.24411.CDS.1246) and g.24411.CDS.1387 and unknown gene and g.24411.CDS.1444 and (g.24411.CDS.1954 or g.24411.CDS.1877 or g.24411.CDS.1040) | -
FRDOr: ferredoxin oxidoreductase | NADP+ + Reduced ferredoxin <-> H+ + NADPH + Oxidized ferredoxin | cytosol | - | g.24411.CDS.1872 | -
HYD1: hydrogenase (ubiquinone-8: 2 protons) | 2 H+ [cytosol] + Ubiquinone-8 [cytosol] + Hydrogen [cytosol] -> 2 H+ [extracellular space] + Ubiquinol-8 [cytosol] | several | - | (g.24411.CDS.1131 and g.24411.CDS.1936) or (g.24411.CDS.360 and g.24411.CDS.326 and g.24411.CDS.502 and g.24411.CDS.360 and unknown gene and g.24411.CDS.735 and unknown gene and g.24411.CDS.555 and unknown gene and g.24411.CDS.360) | -
NADH5: NADH dehydrogenase (ubiquinone-8 ) | H+ + NADH + Ubiquinone-8 -> NAD+ + Ubiquinol-8 | cytosol | - | g.24411.CDS.2918 | -
NADH6: NADH dehydrogenase (ubiquinone-8 & 3.5 protons) | 4.5 H+ [cytosol] + NADH [cytosol] + Ubiquinone-8 [cytosol] -> 3.5 H+ [extracellular space] + NAD+ [cytosol] + Ubiquinol-8 [cytosol] | several | 1.6.5.3 | g.24411.CDS.49 and g.24411.CDS.713 and g.24411.CDS.713 and g.24411.CDS.516 and g.24411.CDS.618 and g.24411.CDS.440 and g.24411.CDS.202 and g.24411.CDS.408 and g.24411.CDS.854 and g.24411.CDS.248 and g.24411.CDS.196 and g.24411.CDS.789 and g.24411.CDS.501 and g.24411.CDS.992 | -
NTRIR2x: nitrite Reductase (NADH) | 5 H+ + 3 NADH + Nitrite -> 2 H2O + Ammonium + 3 NAD+ | cytosol | 1.7.1.15, 1.7.1.4 | 1124991.3.peg.1206 and 1124991.3.peg.1207 | -
NTRIR2y: Nitrite reductase (NADP) | 5 H+ + 3 NADPH + Nitrite -> 2 H2O + Ammonium + 3 NADP+ | cytosol | 1.7.1.4 | 1124991.3.peg.1206 and 1124991.3.peg.1207 | -
CYTBD2: cytochrome oxidase bd (menaquinol-8: 2 protons) | 2 H+ [cytosol] + 0.5 O2 [cytosol] + Menaquinol 8 [cytosol] -> H2O [cytosol] + 2 H+ [extracellular space] + Menaquinone 8 [cytosol] | several | - | 1124991.3.peg.781 and 1124991.3.peg.782 | -
HYD2: Hydrogenase (menaquinone8: 2 protons) | 2 H+ [cytosol] + Menaquinone 8 [cytosol] + Hydrogen [cytosol] -> 2 H+ [extracellular space] + Menaquinol 8 [cytosol] | several | - | g.24411.CDS.1936 and g.24411.CDS.1131 | -
DMSOR1: Dimethyl sulfoxide reductase (Menaquinol 8) | Menaquinol 8 + Dimethyl sulfoxide -> H2O + Menaquinone 8 + Dimethyl sulfide | cytosol | - | (g.24411.CDS.1019 or g.24411.CDS.2440 or g.24411.CDS.1183) and (g.24411.CDS.2034 or g.24411.CDS.1272 or g.24411.CDS.1069) and (g.24411.CDS.1145 or g.24411.CDS.2283 or g.24411.CDS.1796) | -
NADH10: NADH dehydrogenase (menaquinone-8 & 0 protons) | H+ + NADH + Menaquinone 8 -> NAD+ + Menaquinol 8 | cytosol | - | g.24411.CDS.2918 | -
TMAOR1: Trimethylamine N-oxide reductase (menaquinol 8) | H+ + Menaquinol 8 + Trimethylamine N-oxide -> H2O + Menaquinone 8 + trimethylamine | cytosol | - | (g.24411.CDS.1069 or g.24411.CDS.2034 or g.24411.CDS.1272) and (g.24411.CDS.1019 or g.24411.CDS.1183 or g.24411.CDS.2440) and (g.24411.CDS.1145 or g.24411.CDS.2283 or g.24411.CDS.1796) | -
DMSOR2: Dimethyl sulfoxide reductase (Demethylmenaquinol 8) | 2-Demethylmenaquinol 8 + Dimethyl sulfoxide -> H2O + 2-Demethylmenaquinone 8 + Dimethyl sulfide | cytosol | - | (g.24411.CDS.1069 or g.24411.CDS.2034 or g.24411.CDS.1272) and (g.24411.CDS.1183 or g.24411.CDS.2440 or g.24411.CDS.1019) and (g.24411.CDS.2283 or g.24411.CDS.1145 or g.24411.CDS.1796) | -
HYD3: Hydrogenase (Demethylmenaquinone-8: 2 protons) | 2-Demethylmenaquinone 8 + Hydrogen -> 2-Demethylmenaquinol 8 | cytosol | 1.18.99.1 | g.24411.CDS.1936 and g.24411.CDS.1131 | -
TMAOR2: Trimethylamine N-oxide reductase (demethylmenaquinol 8) | H+ + 2-Demethylmenaquinol 8 + Trimethylamine N-oxide -> H2O + 2-Demethylmenaquinone 8 + trimethylamine | cytosol | - | (g.24411.CDS.1145 or g.24411.CDS.2283 or g.24411.CDS.1796) and (g.24411.CDS.1019 or g.24411.CDS.1183 or g.24411.CDS.2440) and (g.24411.CDS.1272 or g.24411.CDS.2034 or g.24411.CDS.1069) | -
NADH9: NADH dehydrogenase (demethylmenaquinone-8 & 0 protons) | H+ + NADH + 2-Demethylmenaquinone 8 -> NAD+ + 2-Demethylmenaquinol 8 | cytosol | - | g.24411.CDS.2918 | -

Genes: 1124991.3.peg.1746, 1124991.3.peg.1747, 1124991.3.peg.1748, 1124991.3.peg.1749, 1124991.3.peg.1750, 1124991.3.peg.1751, 1124991.3.peg.1752, 1124991.3.peg.1753, 1124991.3.peg.781, 1124991.3.peg.782, g.24411.CDS.1019, g.24411.CDS.2440, g.24411.CDS.1183, g.24411.CDS.2034, g.24411.CDS.1272, g.24411.CDS.1069, g.24411.CDS.1145, g.24411.CDS.2283, g.24411.CDS.1796, g.24411.CDS.1371, g.24411.CDS.1833, g.24411.CDS.1720, g.24411.CDS.1342, g.24411.CDS.1016, g.24411.CDS.1124, g.24411.CDS.1301, g.24411.CDS.50, g.24411.CDS.1246, g.24411.CDS.1387, g.24411.CDS.1444, g.24411.CDS.1954, g.24411.CDS.1877, g.24411.CDS.1040, g.24411.CDS.1872, g.24411.CDS.1131, g.24411.CDS.1936, g.24411.CDS.360, g.24411.CDS.326, g.24411.CDS.502, g.24411.CDS.735, g.24411.CDS.555, g.24411.CDS.2918, g.24411.CDS.49, g.24411.CDS.713, g.24411.CDS.516, g.24411.CDS.618, g.24411.CDS.440, g.24411.CDS.202, g.24411.CDS.408, g.24411.CDS.854, g.24411.CDS.248, g.24411.CDS.196, g.24411.CDS.789, g.24411.CDS.501, g.24411.CDS.992, 1124991.3.peg.1206, 1124991.3.peg.1207